# Metabolic pathways - Sulfurospirillum multivorans (part 1 of 6)
KEGG pathway smul01100
Organism: Sulfurospirillum multivorans (Prokaryotes > Bacteria > Campylobacterota > Sulfurospirillum)
The steps and any description are KEGG's general ones. This genome's genes are matched to them by orthology.
Class: Pathway map

Fatty acid biosynthesis, elongation (module M00083, complete in this genome):
(1) Acetyl-[acyl-carrier protein] + Malonyl-[acyl-carrier protein] <=> Acetoacetyl-[acp]. Acetyl-[acyl-carrier protein] + Malonyl-[acyl-carrier protein] <=> Acetoacetyl-[acp] + CO2 + Acyl-carrier protein (R04355, EC 2.3.1.179, 2.3.1.41). Catalysed by 3-oxoacyl-[acyl-carrier-protein] synthase I: fabF (SMUL_2936); 3-oxoacyl-[acyl-carrier-protein] synthase II: SMUL_2526.
(2) Acetoacetyl-[acp] <=> (3R)-3-Hydroxybutanoyl-[acyl-carrier protein]. (3R)-3-Hydroxybutanoyl-[acyl-carrier protein] + NADP+ <=> Acetoacetyl-[acp] + NADPH + H+ (R04533, EC 1.1.1.100). Catalysed by 3-oxoacyl-[acyl-carrier protein] reductase: SMUL_2528, fabG1 (SMUL_2929), fabG2 (SMUL_3179).
(3) (3R)-3-Hydroxybutanoyl-[acyl-carrier protein] <=> But-2-enoyl-[acyl-carrier protein]. (3R)-3-Hydroxybutanoyl-[acyl-carrier protein] <=> But-2-enoyl-[acyl-carrier protein] + H2O (R04428, EC 4.2.1.59). Catalysed by 3-hydroxyacyl-[acyl-carrier-protein] dehydratase: fabZ (SMUL_0245), SMUL_2925.
(4) But-2-enoyl-[acyl-carrier protein] <=> Butyryl-[acp]. Butyryl-[acp] + NAD+ <=> But-2-enoyl-[acyl-carrier protein] + NADH + H+ (R04429, EC 1.3.1.9). Catalysed by enoyl-[acyl-carrier protein] reductase I: fabI (SMUL_0580). Alternatively: Butyryl-[acp] + NADP+ <=> But-2-enoyl-[acyl-carrier protein] + NADPH + H+ (R04430, EC 1.3.1.10). Catalysed by enoyl-[acyl-carrier protein] reductase I: fabI.
(5) Butyryl-[acp] + Malonyl-[acyl-carrier protein] <=> 3-Oxohexanoyl-[acp]. Butyryl-[acp] + Malonyl-[acyl-carrier protein] <=> 3-Oxohexanoyl-[acp] + CO2 + Acyl-carrier protein (R04952, EC 2.3.1.179, 2.3.1.41). Catalysed by 3-oxoacyl-[acyl-carrier-protein] synthase I: fabF; 3-oxoacyl-[acyl-carrier-protein] synthase II: SMUL_2526.
(6) 3-Oxohexanoyl-[acp] <=> (3R)-3-Hydroxyhexanoyl-[acyl-carrier protein]. (3R)-3-Hydroxyhexanoyl-[acyl-carrier protein] + NADP+ <=> 3-Oxohexanoyl-[acp] + NADPH + H+ (R04953, EC 1.1.1.100). Catalysed by 3-oxoacyl-[acyl-carrier protein] reductase: SMUL_2528, fabG1, fabG2.
(7) (3R)-3-Hydroxyhexanoyl-[acyl-carrier protein] <=> trans-Hex-2-enoyl-[acp]. (3R)-3-Hydroxyhexanoyl-[acyl-carrier protein] <=> trans-Hex-2-enoyl-[acp] + H2O (R04954, EC 4.2.1.59). Catalysed by 3-hydroxyacyl-[acyl-carrier-protein] dehydratase: fabZ, SMUL_2925.
(8) trans-Hex-2-enoyl-[acp] <=> Hexanoyl-[acp]. Hexanoyl-[acp] + NAD+ <=> trans-Hex-2-enoyl-[acp] + NADH + H+ (R04955, EC 1.3.1.9). Catalysed by enoyl-[acyl-carrier protein] reductase I: fabI. Alternatively: Hexanoyl-[acp] + NADP+ <=> trans-Hex-2-enoyl-[acp] + NADPH + H+ (R04956, EC 1.3.1.10). Catalysed by enoyl-[acyl-carrier protein] reductase I: fabI.
(9) Hexanoyl-[acp] + Malonyl-[acyl-carrier protein] <=> 3-Oxooctanoyl-[acp]. Hexanoyl-[acp] + Malonyl-[acyl-carrier protein] <=> 3-Oxooctanoyl-[acp] + CO2 + Acyl-carrier protein (R04957, EC 2.3.1.179, 2.3.1.41). Catalysed by 3-oxoacyl-[acyl-carrier-protein] synthase I: fabF; 3-oxoacyl-[acyl-carrier-protein] synthase II: SMUL_2526.
(10) 3-Oxooctanoyl-[acp] <=> (3R)-3-Hydroxyoctanoyl-[acyl-carrier protein]. (3R)-3-Hydroxyoctanoyl-[acyl-carrier protein] + NADP+ <=> 3-Oxooctanoyl-[acp] + NADPH + H+ (R04536, EC 1.1.1.100). Catalysed by 3-oxoacyl-[acyl-carrier protein] reductase: SMUL_2528, fabG1, fabG2.
(11) (3R)-3-Hydroxyoctanoyl-[acyl-carrier protein] <=> trans-Oct-2-enoyl-[acp]. (3R)-3-Hydroxyoctanoyl-[acyl-carrier protein] <=> trans-Oct-2-enoyl-[acp] + H2O (R04537, EC 4.2.1.59). Catalysed by 3-hydroxyacyl-[acyl-carrier-protein] dehydratase: fabZ, SMUL_2925.
(12) trans-Oct-2-enoyl-[acp] <=> Octanoyl-[acp]. Octanoyl-[acp] + NAD+ <=> trans-Oct-2-enoyl-[acp] + NADH + H+ (R04958, EC 1.3.1.9). Catalysed by enoyl-[acyl-carrier protein] reductase I: fabI. Alternatively: Octanoyl-[acp] + NADP+ <=> trans-Oct-2-enoyl-[acp] + NADPH + H+ (R04959, EC 1.3.1.10). Catalysed by enoyl-[acyl-carrier protein] reductase I: fabI.
(13) Octanoyl-[acp] + Malonyl-[acyl-carrier protein] <=> 3-Oxodecanoyl-[acp]. Octanoyl-[acp] + Malonyl-[acyl-carrier protein] <=> 3-Oxodecanoyl-[acp] + CO2 + Acyl-carrier protein (R04960, EC 2.3.1.179, 2.3.1.41). Catalysed by 3-oxoacyl-[acyl-carrier-protein] synthase I: fabF; 3-oxoacyl-[acyl-carrier-protein] synthase II: SMUL_2526.
(14) 3-Oxodecanoyl-[acp] <=> (3R)-3-Hydroxydecanoyl-[acyl-carrier protein]. (3R)-3-Hydroxydecanoyl-[acyl-carrier protein] + NADP+ <=> 3-Oxodecanoyl-[acp] + NADPH (R04534, EC 1.1.1.100). Catalysed by 3-oxoacyl-[acyl-carrier protein] reductase: SMUL_2528, fabG1, fabG2.
(15) (3R)-3-Hydroxydecanoyl-[acyl-carrier protein] <=> trans-Dec-2-enoyl-[acp]. (3R)-3-Hydroxydecanoyl-[acyl-carrier protein] <=> trans-Dec-2-enoyl-[acp] + H2O (R04535, EC 4.2.1.59). Catalysed by 3-hydroxyacyl-[acyl-carrier-protein] dehydratase: fabZ, SMUL_2925.
(16) trans-Dec-2-enoyl-[acp] <=> Decanoyl-[acp]. Decanoyl-[acp] + NAD+ <=> trans-Dec-2-enoyl-[acp] + NADH + H+ (R04961, EC 1.3.1.9). Catalysed by enoyl-[acyl-carrier protein] reductase I: fabI. Alternatively: Decanoyl-[acp] + NADP+ <=> trans-Dec-2-enoyl-[acp] + NADPH + H+ (R04962, EC 1.3.1.10). Catalysed by enoyl-[acyl-carrier protein] reductase I: fabI.
(17) Decanoyl-[acp] + Malonyl-[acyl-carrier protein] <=> 3-Oxododecanoyl-[acp]. Decanoyl-[acp] + Malonyl-[acyl-carrier protein] <=> 3-Oxododecanoyl-[acp] + CO2 + Acyl-carrier protein (R04963, EC 2.3.1.179, 2.3.1.41). Catalysed by 3-oxoacyl-[acyl-carrier-protein] synthase I: fabF; 3-oxoacyl-[acyl-carrier-protein] synthase II: SMUL_2526.
(18) 3-Oxododecanoyl-[acp] <=> (3R)-3-Hydroxydodecanoyl-[acyl-carrier protein]. (3R)-3-Hydroxydodecanoyl-[acyl-carrier protein] + NADP+ <=> 3-Oxododecanoyl-[acp] + NADPH + H+ (R04964, EC 1.1.1.100). Catalysed by 3-oxoacyl-[acyl-carrier protein] reductase: SMUL_2528, fabG1, fabG2.
(19) (3R)-3-Hydroxydodecanoyl-[acyl-carrier protein] <=> trans-Dodec-2-enoyl-[acp]. (3R)-3-Hydroxydodecanoyl-[acyl-carrier protein] <=> trans-Dodec-2-enoyl-[acp] + H2O (R04965, EC 4.2.1.59). Catalysed by 3-hydroxyacyl-[acyl-carrier-protein] dehydratase: fabZ, SMUL_2925.
(20) trans-Dodec-2-enoyl-[acp] <=> Dodecanoyl-[acyl-carrier protein]. Dodecanoyl-[acyl-carrier protein] + NAD+ <=> trans-Dodec-2-enoyl-[acp] + NADH + H+ (R04724, EC 1.3.1.9). Catalysed by enoyl-[acyl-carrier protein] reductase I: fabI. Alternatively: Dodecanoyl-[acyl-carrier protein] + NADP+ <=> trans-Dodec-2-enoyl-[acp] + NADPH + H+ (R04725, EC 1.3.1.10). Catalysed by enoyl-[acyl-carrier protein] reductase I: fabI.
(21) Dodecanoyl-[acyl-carrier protein] + Malonyl-[acyl-carrier protein] <=> 3-Oxotetradecanoyl-[acp]. Dodecanoyl-[acyl-carrier protein] + Malonyl-[acyl-carrier protein] <=> 3-Oxotetradecanoyl-[acp] + CO2 + Acyl-carrier protein (R04726, EC 2.3.1.179, 2.3.1.41). Catalysed by 3-oxoacyl-[acyl-carrier-protein] synthase I: fabF; 3-oxoacyl-[acyl-carrier-protein] synthase II: SMUL_2526.
(22) 3-Oxotetradecanoyl-[acp] <=> (3R)-3-Hydroxytetradecanoyl-[acyl-carrier protein]. (3R)-3-Hydroxytetradecanoyl-[acyl-carrier protein] + NADP+ <=> 3-Oxotetradecanoyl-[acp] + NADPH + H+ (R04566, EC 1.1.1.100). Catalysed by 3-oxoacyl-[acyl-carrier protein] reductase: SMUL_2528, fabG1, fabG2.
(23) (3R)-3-Hydroxytetradecanoyl-[acyl-carrier protein] <=> trans-Tetradec-2-enoyl-[acp]. (3R)-3-Hydroxytetradecanoyl-[acyl-carrier protein] <=> trans-Tetradec-2-enoyl-[acp] + H2O (R04568, EC 4.2.1.59). Catalysed by 3-hydroxyacyl-[acyl-carrier-protein] dehydratase: fabZ, SMUL_2925.
(24) trans-Tetradec-2-enoyl-[acp] <=> Tetradecanoyl-[acp]. Tetradecanoyl-[acp] + NAD+ <=> trans-Tetradec-2-enoyl-[acp] + NADH + H+ (R04966, EC 1.3.1.9). Catalysed by enoyl-[acyl-carrier protein] reductase I: fabI. Alternatively: Tetradecanoyl-[acp] + NADP+ <=> trans-Tetradec-2-enoyl-[acp] + NADPH + H+ (R04967, EC 1.3.1.10). Catalysed by enoyl-[acyl-carrier protein] reductase I: fabI.
(25) Tetradecanoyl-[acp] + Malonyl-[acyl-carrier protein] <=> 3-Oxohexadecanoyl-[acp]. Tetradecanoyl-[acp] + Malonyl-[acyl-carrier protein] <=> 3-Oxohexadecanoyl-[acp] + CO2 + Acyl-carrier protein (R04968, EC 2.3.1.179, 2.3.1.41). Catalysed by 3-oxoacyl-[acyl-carrier-protein] synthase I: fabF; 3-oxoacyl-[acyl-carrier-protein] synthase II: SMUL_2526.
(26) 3-Oxohexadecanoyl-[acp] <=> (3R)-3-Hydroxypalmitoyl-[acyl-carrier protein]. (3R)-3-Hydroxypalmitoyl-[acyl-carrier protein] + NADP+ <=> 3-Oxohexadecanoyl-[acp] + NADPH + H+ (R04543, EC 1.1.1.100). Catalysed by 3-oxoacyl-[acyl-carrier protein] reductase: SMUL_2528, fabG1, fabG2.
(27) (3R)-3-Hydroxypalmitoyl-[acyl-carrier protein] <=> trans-Hexadec-2-enoyl-[acp]. (3R)-3-Hydroxypalmitoyl-[acyl-carrier protein] <=> trans-Hexadec-2-enoyl-[acp] + H2O (R04544, EC 4.2.1.59). Catalysed by 3-hydroxyacyl-[acyl-carrier-protein] dehydratase: fabZ, SMUL_2925.
(28) trans-Hexadec-2-enoyl-[acp] <=> Hexadecanoyl-[acp]. Hexadecanoyl-[acp] + NAD+ <=> trans-Hexadec-2-enoyl-[acp] + NADH + H+ (R04969, EC 1.3.1.9). Catalysed by enoyl-[acyl-carrier protein] reductase I: fabI. Alternatively: Hexadecanoyl-[acp] + NADP+ <=> trans-Hexadec-2-enoyl-[acp] + NADPH + H+ (R04970, EC 1.3.1.10). Catalysed by enoyl-[acyl-carrier protein] reductase I: fabI.

Cobalamin biosynthesis, anaerobic, uroporphyrinogen III => sirohydrochlorin => cobyrinate a,c-diamide (module M00924, complete in this genome):
(1) Uroporphyrinogen III <=> Precorrin 2. 2 S-Adenosyl-L-methionine + Uroporphyrinogen III <=> 2 S-Adenosyl-L-homocysteine + Precorrin 2 (R03194, EC 2.1.1.107). Catalysed by uroporphyrin-III C-methyltransferase / precorrin-2 dehydrogenase / sirohydrochlorin ferrochelatase: cysG2 (SMUL_3093); uroporphyrinogen III methyltransferase / synthase: cobA_hemD (SMUL_1563).
(2) Precorrin 2 <=> Sirohydrochlorin. Precorrin 2 + NAD+ <=> Sirohydrochlorin + NADH + H+ (R03947, EC 1.3.1.76). Catalysed by uroporphyrin-III C-methyltransferase / precorrin-2 dehydrogenase / sirohydrochlorin ferrochelatase: cysG2; precorrin-2 dehydrogenase: sirC (SMUL_1568).
(3) Sirohydrochlorin <=> Cobalt-sirohydrochlorin. Sirohydrochlorin + Cobalt ion <=> Cobalt-sirohydrochlorin + 2 H+ (R05807, EC 4.99.1.3). Catalysed by sirohydrochlorin cobaltochelatase: cbiK (SMUL_1551).
(4) Cobalt-sirohydrochlorin <=> Cobalt-factor III. Cobalt-sirohydrochlorin + S-Adenosyl-L-methionine <=> Cobalt-factor III + S-Adenosyl-L-homocysteine (R05808, EC 2.1.1.151). Catalysed by precorrin-2/cobalt-factor-2 C20-methyltransferase: cbiL (SMUL_1559).
(5) Cobalt-factor III <=> Cobalt-precorrin 4. S-Adenosyl-L-methionine + Cobalt-factor III + Reduced acceptor <=> S-Adenosyl-L-homocysteine + Cobalt-precorrin 4 + Acceptor (R11580, EC 2.1.1.272). Catalysed by precorrin-3B C17-methyltransferase / cobalt-factor III methyltransferase: cbiH (SMUL_1562).
(6) Cobalt-precorrin 4 <=> Cobalt-precorrin 5A. Cobalt-precorrin 4 + S-Adenosyl-L-methionine <=> Cobalt-precorrin 5A + S-Adenosyl-L-homocysteine (R05810, EC 2.1.1.271). Catalysed by precorrin-4/cobalt-precorrin-4 C11-methyltransferase: cbiF (SMUL_1560).
(7) Cobalt-precorrin 5A <=> Cobalt-precorrin 5B. Cobalt-precorrin 5A + H2O <=> Cobalt-precorrin 5B + Acetaldehyde (R07772, EC 3.7.1.12). Catalysed by cobalt-precorrin 5A hydrolase: cbiG (SMUL_1561).
(8) Cobalt-precorrin 5B <=> Cobalt-precorrin 6. Cobalt-precorrin 5B + S-Adenosyl-L-methionine <=> Cobalt-precorrin 6 + S-Adenosyl-L-homocysteine (R07773, EC 2.1.1.195). Catalysed by cobalt-precorrin-5B (C1)-methyltransferase: cbiD (SMUL_1556).
(9) Cobalt-precorrin 6 <=> Cobalt-dihydro-precorrin 6. Cobalt-precorrin 6 + NADH + H+ <=> Cobalt-dihydro-precorrin 6 + NAD+ (R05812, EC 1.3.1.106). Catalysed by precorrin-6A/cobalt-precorrin-6A reductase: cbiJ (SMUL_1564).
(10) Cobalt-dihydro-precorrin 6 <=> Cobalt-precorrin 7. Cobalt-dihydro-precorrin 6 + S-Adenosyl-L-methionine <=> Cobalt-precorrin 7 + S-Adenosyl-L-homocysteine + CO2 (R07774, EC 2.1.1.196). Catalysed by cobalt-precorrin-6B (C15)-methyltransferase: cbiT (SMUL_1558).
(11) Cobalt-precorrin 7 <=> Cobalt-precorrin 8. Cobalt-precorrin 7 + S-Adenosyl-L-methionine <=> Cobalt-precorrin 8 + S-Adenosyl-L-homocysteine (R07775, EC 2.1.1.289). Catalysed by cobalt-precorrin-7 (C5)-methyltransferase: cbiE (SMUL_1557).
(12) Cobalt-precorrin 8 <=> Cobyrinate (R05814, EC 5.4.99.60). Catalysed by precorrin-8X/cobalt-precorrin-8 methylmutase: cbiC (SMUL_1555).
(13) Cobyrinate <=> Cob(II)yrinate a,c diamide. Cobyrinate + 2 L-Glutamine + 2 ATP + 2 H2O <=> Cob(II)yrinate a,c diamide + 2 L-Glutamate + 2 ADP + 2 Orthophosphate (R05815, EC 6.3.5.11). Catalysed by cobyrinic acid a,c-diamide synthase: cbiA (SMUL_1566).

Valine/isoleucine biosynthesis, pyruvate => valine / 2-oxobutanoate => isoleucine (module M00019, complete in this genome):
(1) Pyruvate <=> (S)-2-Acetolactate. (S)-2-Acetolactate + CO2 <=> 2 Pyruvate (R00226, EC 2.2.1.6). Catalysed by acetolactate synthase I/II/III large subunit: ilvI (SMUL_1643); acetolactate synthase I/III small subunit: ilvH (SMUL_1644).
(2) (S)-2-Acetolactate <=> 3-Hydroxy-3-methyl-2-oxobutanoic acid (R05071, EC 1.1.1.86). Catalysed by ketol-acid reductoisomerase: ilvC (SMUL_1103).
(3) 3-Hydroxy-3-methyl-2-oxobutanoic acid => (R)-2,3-Dihydroxy-3-methylbutanoate. (R)-2,3-Dihydroxy-3-methylbutanoate + NADP+ <=> 3-Hydroxy-3-methyl-2-oxobutanoic acid + NADPH + H+ (R04440, EC 1.1.1.86). Catalysed by ketol-acid reductoisomerase: ilvC.
Alternative to steps 2-3: (S)-2-Acetolactate => (R)-2,3-Dihydroxy-3-methylbutanoate. (R)-2,3-Dihydroxy-3-methylbutanoate + NADP+ <=> (S)-2-Acetolactate + NADPH + H+ (R04439, EC 1.1.1.86). Catalysed by ketol-acid reductoisomerase: ilvC.
(4) (R)-2,3-Dihydroxy-3-methylbutanoate <=> 3-Methyl-2-oxobutanoic acid. (R)-2,3-Dihydroxy-3-methylbutanoate <=> 3-Methyl-2-oxobutanoic acid + H2O (R04441, EC 4.2.1.9). Catalysed by dihydroxy-acid dehydratase: ilvD (SMUL_0089).
(5) 3-Methyl-2-oxobutanoic acid <=> L-Valine. L-Valine + 2-Oxoglutarate <=> 3-Methyl-2-oxobutanoic acid + L-Glutamate (R01214, EC 2.6.1.42). Catalysed by branched-chain amino acid aminotransferase: ilvE (SMUL_0241).
(6) New starting compound: 2-Oxobutanoate <=> (S)-2-Aceto-2-hydroxybutanoate. Pyruvate + 2-Oxobutanoate <=> (S)-2-Aceto-2-hydroxybutanoate + CO2 (R08648, EC 2.2.1.6). Catalysed by acetolactate synthase I/II/III large subunit: ilvI; acetolactate synthase I/III small subunit: ilvH.
(7) (S)-2-Aceto-2-hydroxybutanoate <=> (R)-3-Hydroxy-3-methyl-2-oxopentanoate (R05069, EC 1.1.1.86). Catalysed by ketol-acid reductoisomerase: ilvC.
(8) (R)-3-Hydroxy-3-methyl-2-oxopentanoate => (R)-2,3-Dihydroxy-3-methylpentanoate. (R)-2,3-Dihydroxy-3-methylpentanoate + NADP+ <=> (R)-3-Hydroxy-3-methyl-2-oxopentanoate + NADPH + H+ (R05068, EC 1.1.1.86). Catalysed by ketol-acid reductoisomerase: ilvC.
(9) (R)-2,3-Dihydroxy-3-methylpentanoate <=> (S)-3-Methyl-2-oxopentanoic acid. (R)-2,3-Dihydroxy-3-methylpentanoate <=> (S)-3-Methyl-2-oxopentanoic acid + H2O (R05070, EC 4.2.1.9). Catalysed by dihydroxy-acid dehydratase: ilvD.
(10) (S)-3-Methyl-2-oxopentanoic acid <=> L-Isoleucine. L-Isoleucine + 2-Oxoglutarate <=> (S)-3-Methyl-2-oxopentanoic acid + L-Glutamate (R02199, EC 2.6.1.42). Catalysed by branched-chain amino acid aminotransferase: ilvE.

Histidine biosynthesis, PRPP => histidine (module M00026, complete in this genome):
(1) 5-Phospho-alpha-D-ribose 1-diphosphate <=> 1-(5-Phospho-D-ribosyl)-ATP. 1-(5-Phospho-D-ribosyl)-ATP + Diphosphate <=> ATP + 5-Phospho-alpha-D-ribose 1-diphosphate (R01071, EC 2.4.2.17). Catalysed by ATP phosphoribosyltransferase: hisG (SMUL_0764).
(2) 1-(5-Phospho-D-ribosyl)-ATP <=> Phosphoribosyl-AMP. 1-(5-Phospho-D-ribosyl)-ATP + H2O <=> Phosphoribosyl-AMP + Diphosphate (R04035, EC 3.6.1.31). Catalysed by phosphoribosyl-AMP cyclohydrolase / phosphoribosyl-ATP pyrophosphohydrolase: hisI (SMUL_0239).
(3) Phosphoribosyl-AMP <=> 5-(5-Phospho-D-ribosylaminoformimino)-1-(5-phosphoribosyl)-imidazole-4-carboxamide. Phosphoribosyl-AMP + H2O <=> 5-(5-Phospho-D-ribosylaminoformimino)-1-(5-phosphoribosyl)-imidazole-4-carboxamide (R04037, EC 3.5.4.19). Catalysed by phosphoribosyl-AMP cyclohydrolase / phosphoribosyl-ATP pyrophosphohydrolase: hisI.
(4) 5-(5-Phospho-D-ribosylaminoformimino)-1-(5-phosphoribosyl)-imidazole-4-carboxamide <=> N-(5'-Phospho-D-1'-ribulosylformimino)-5-amino-1-(5''-phospho-D-ribosyl)-4-imidazolecarboxamide (R04640, EC 5.3.1.16). Catalysed by phosphoribosylformimino-5-aminoimidazole carboxamide ribotide isomerase: SMUL_2461.
(5) N-(5'-Phospho-D-1'-ribulosylformimino)-5-amino-1-(5''-phospho-D-ribosyl)-4-imidazolecarboxamide <=> D-erythro-1-(Imidazol-4-yl)glycerol 3-phosphate. N-(5'-Phospho-D-1'-ribulosylformimino)-5-amino-1-(5''-phospho-D-ribosyl)-4-imidazolecarboxamide + L-Glutamine <=> D-erythro-1-(Imidazol-4-yl)glycerol 3-phosphate + 1-(5'-Phosphoribosyl)-5-amino-4-imidazolecarboxamide + L-Glutamate (R04558, EC 4.3.2.10). Catalysed by imidazole glycerol-phosphate synthase subunit HisF: SMUL_0115; imidazole glycerol-phosphate synthase subunit HisH: hisH (SMUL_2462).
(6) D-erythro-1-(Imidazol-4-yl)glycerol 3-phosphate <=> 3-(Imidazol-4-yl)-2-oxopropyl phosphate. D-erythro-1-(Imidazol-4-yl)glycerol 3-phosphate <=> 3-(Imidazol-4-yl)-2-oxopropyl phosphate + H2O (R03457, EC 4.2.1.19). Catalysed by imidazoleglycerol-phosphate dehydratase: hisB (SMUL_0868).
(7) 3-(Imidazol-4-yl)-2-oxopropyl phosphate <=> L-Histidinol phosphate. L-Histidinol phosphate + 2-Oxoglutarate <=> 3-(Imidazol-4-yl)-2-oxopropyl phosphate + L-Glutamate (R03243, EC 2.6.1.9). Catalysed by histidinol-phosphate aminotransferase: hisC (SMUL_0295).
(8) L-Histidinol phosphate <=> L-Histidinol. L-Histidinol phosphate + H2O <=> L-Histidinol + Orthophosphate (R03013, EC 3.1.3.15). Catalysed by histidinol-phosphatase (PHP family): SMUL_2301.
(9) L-Histidinol <=> L-Histidinal. L-Histidinol + NAD+ <=> L-Histidinal + NADH + H+ (R03012, EC 1.1.1.23). Catalysed by histidinol dehydrogenase: hisD (SMUL_1918).
(10) L-Histidinal <=> L-Histidine. L-Histidinal + H2O + NAD+ <=> L-Histidine + NADH + H+ (R01163, EC 1.1.1.23). Catalysed by histidinol dehydrogenase: hisD.

Lysine biosynthesis, succinyl-DAP pathway, aspartate => lysine (module M00016, complete in this genome):
(1) L-Aspartate <=> 4-Phospho-L-aspartate. ATP + L-Aspartate <=> ADP + 4-Phospho-L-aspartate (R00480, EC 2.7.2.4). Catalysed by aspartate kinase: lysC (SMUL_1959).
(2) 4-Phospho-L-aspartate <=> L-Aspartate 4-semialdehyde. L-Aspartate 4-semialdehyde + Orthophosphate + NADP+ <=> 4-Phospho-L-aspartate + NADPH + H+ (R02291, EC 1.2.1.11). Catalysed by aspartate-semialdehyde dehydrogenase: asd (SMUL_0401).
(3) L-Aspartate 4-semialdehyde <=> (2S,4S)-4-Hydroxy-2,3,4,5-tetrahydrodipicolinate. L-Aspartate 4-semialdehyde + Pyruvate <=> (2S,4S)-4-Hydroxy-2,3,4,5-tetrahydrodipicolinate + H2O (R10147, EC 4.3.3.7). Catalysed by 4-hydroxy-tetrahydrodipicolinate synthase: dapA (SMUL_1470).
(4) (2S,4S)-4-Hydroxy-2,3,4,5-tetrahydrodipicolinate <=> 2,3,4,5-Tetrahydrodipicolinate. 2,3,4,5-Tetrahydrodipicolinate + NAD+ + H2O <=> (2S,4S)-4-Hydroxy-2,3,4,5-tetrahydrodipicolinate + NADH + H+ (R04198, EC 1.17.1.8). Catalysed by 4-hydroxy-tetrahydrodipicolinate reductase: dapB (SMUL_0234). Alternatively: 2,3,4,5-Tetrahydrodipicolinate + NADP+ + H2O <=> (2S,4S)-4-Hydroxy-2,3,4,5-tetrahydrodipicolinate + NADPH + H+ (R04199, EC 1.17.1.8). Catalysed by 4-hydroxy-tetrahydrodipicolinate reductase: dapB.
(5) 2,3,4,5-Tetrahydrodipicolinate <=> N-Succinyl-2-L-amino-6-oxoheptanedioate. Succinyl-CoA + 2,3,4,5-Tetrahydrodipicolinate + H2O <=> CoA + N-Succinyl-2-L-amino-6-oxoheptanedioate (R04365, EC 2.3.1.117). Catalysed by 2,3,4,5-tetrahydropyridine-2,6-dicarboxylate N-succinyltransferase: dapD (SMUL_2401).
(6) N-Succinyl-2-L-amino-6-oxoheptanedioate <=> N-Succinyl-LL-2,6-diaminoheptanedioate. N-Succinyl-LL-2,6-diaminoheptanedioate + 2-Oxoglutarate <=> N-Succinyl-2-L-amino-6-oxoheptanedioate + L-Glutamate (R04475, EC 2.6.1.17). Catalysed by acetylornithine/N-succinyldiaminopimelate aminotransferase: argD (SMUL_1115).
(7) N-Succinyl-LL-2,6-diaminoheptanedioate <=> LL-2,6-Diaminoheptanedioate. N-Succinyl-LL-2,6-diaminoheptanedioate + H2O <=> Succinate + LL-2,6-Diaminoheptanedioate (R02734, EC 3.5.1.18). Catalysed by succinyl-diaminopimelate desuccinylase: dapE (SMUL_0665).
(8) LL-2,6-Diaminoheptanedioate <=> meso-2,6-Diaminoheptanedioate (R02735, EC 5.1.1.7). Catalysed by diaminopimelate epimerase: dapF (SMUL_0126).
(9) meso-2,6-Diaminoheptanedioate <=> L-Lysine. meso-2,6-Diaminoheptanedioate <=> L-Lysine + CO2 (R00451, EC 4.1.1.20). Catalysed by diaminopimelate decarboxylase: lysA (SMUL_0293).

Heme biosynthesis, plants and bacteria, glutamate => heme (module M00121, complete in this genome):
(1) L-Glutamate <=> L-Glutamyl-tRNA(Glu). tRNA(Glu) + L-Glutamate + ATP <=> L-Glutamyl-tRNA(Glu) + Diphosphate + AMP (R05578, EC 6.1.1.17). Catalysed by glutamyl-tRNA synthetase: gltX1 (SMUL_0886), gltX2 (SMUL_3159).
(2) L-Glutamyl-tRNA(Glu) <=> (S)-4-Amino-5-oxopentanoate. L-Glutamyl-tRNA(Glu) + NADPH + H+ <=> (S)-4-Amino-5-oxopentanoate + tRNA(Glu) + NADP+ (R04109, EC 1.2.1.70). Catalysed by glutamyl-tRNA reductase: hemA (SMUL_1906).
(3) (S)-4-Amino-5-oxopentanoate <=> 5-Aminolevulinate. 5-Aminolevulinate <=> (S)-4-Amino-5-oxopentanoate (R02272, EC 5.4.3.8). Catalysed by glutamate-1-semialdehyde 2,1-aminomutase: hemL (SMUL_1083).
(4) 5-Aminolevulinate <=> Porphobilinogen. 2 5-Aminolevulinate <=> Porphobilinogen + 2 H2O (R00036, EC 4.2.1.24). Catalysed by porphobilinogen synthase: hemB (SMUL_0533).
(5) Porphobilinogen <=> Hydroxymethylbilane. 4 Porphobilinogen + H2O <=> Hydroxymethylbilane + 4 Ammonia (R00084, EC 2.5.1.61). Catalysed by hydroxymethylbilane synthase: hemC (SMUL_1902).
(6) Hydroxymethylbilane <=> Uroporphyrinogen III. Hydroxymethylbilane <=> Uroporphyrinogen III + H2O (R03165, EC 4.2.1.75). Catalysed by uroporphyrinogen-III synthase: hemD (SMUL_0775); uroporphyrinogen III methyltransferase / synthase: cobA_hemD.
(7) Uroporphyrinogen III <=> Coproporphyrinogen III. Uroporphyrinogen III <=> Coproporphyrinogen III + 4 CO2 (R03197, EC 4.1.1.37). Catalysed by uroporphyrinogen decarboxylase: hemE (SMUL_0403).
(8) Coproporphyrinogen III <=> Protoporphyrinogen IX. Coproporphyrinogen III + 2 S-Adenosyl-L-methionine <=> Protoporphyrinogen IX + 2 CO2 + 2 L-Methionine + 2 5'-Deoxyadenosine (R06895, EC 1.3.98.3). Catalysed by oxygen-independent coproporphyrinogen III oxidase: hemN (SMUL_0536).
(9) Protoporphyrinogen IX <=> Protoporphyrin. Protoporphyrinogen IX + 3 Acceptor <=> Protoporphyrin + 3 Reduced acceptor (R12605, EC 1.3.99.-). Catalysed by protoporphyrinogen IX oxidase: SMUL_0615.
(10) Protoporphyrin <=> Heme. Protoporphyrin + Fe2+ <=> Heme + 2 H+ (R00310, EC 4.98.1.1). Catalysed by protoporphyrin/coproporphyrin ferrochelatase: hemH (SMUL_2319).

Deoxyribonucleotide biosynthesis, ADP/GDP/CDP/UDP => dATP/dGTP/dCTP/dUTP (module M00053, complete in this genome):
(1) ADP <=> dADP. dADP + Thioredoxin disulfide + H2O <=> Thioredoxin + ADP (R02017, EC 1.17.4.1). Catalysed by ribonucleoside-diphosphate reductase alpha chain: nrdA (SMUL_0109); ribonucleoside-diphosphate reductase beta chain: nrdB (SMUL_0103).
(2) dADP <=> dATP. ATP + dADP <=> ADP + dATP (R01137, EC 2.7.4.6). Catalysed by nucleoside-diphosphate kinase: ndk (SMUL_0304).
(3) New starting compound: GDP <=> dGDP. dGDP + Thioredoxin disulfide + H2O <=> GDP + Thioredoxin (R02019, EC 1.17.4.1). Catalysed by ribonucleoside-diphosphate reductase alpha chain: nrdA; ribonucleoside-diphosphate reductase beta chain: nrdB.
(4) dGDP <=> dGTP. ATP + dGDP <=> ADP + dGTP (R01857, EC 2.7.4.6). Catalysed by nucleoside-diphosphate kinase: ndk.
(5) New starting compound: CDP <=> dCDP. dCDP + Thioredoxin disulfide + H2O <=> Thioredoxin + CDP (R02024, EC 1.17.4.1). Catalysed by ribonucleoside-diphosphate reductase alpha chain: nrdA; ribonucleoside-diphosphate reductase beta chain: nrdB.
(6) dCDP <=> dCTP. ATP + dCDP <=> ADP + dCTP (R02326, EC 2.7.4.6). Catalysed by nucleoside-diphosphate kinase: ndk.
(7) New starting compound: UDP <=> dUDP. dUDP + Thioredoxin disulfide + H2O <=> Thioredoxin + UDP (R02018, EC 1.17.4.1). Catalysed by ribonucleoside-diphosphate reductase alpha chain: nrdA; ribonucleoside-diphosphate reductase beta chain: nrdB.
(8) dUDP <=> dUTP. ATP + dUDP <=> ADP + dUTP (R02331, EC 2.7.4.6). Catalysed by nucleoside-diphosphate kinase: ndk.

Gluconeogenesis, oxaloacetate => fructose-6P (module M00003, complete in this genome):
(1) Oxaloacetate <=> Phosphoenolpyruvate. ATP + Oxaloacetate <=> ADP + Phosphoenolpyruvate + CO2 (R00341, EC 4.1.1.49). Catalysed by phosphoenolpyruvate carboxykinase (ATP): pckA (SMUL_0791).
(2) Phosphoenolpyruvate <=> 2-Phospho-D-glycerate. 2-Phospho-D-glycerate <=> Phosphoenolpyruvate + H2O (R00658, EC 4.2.1.11). Catalysed by enolase 1/2/3: eno (SMUL_3200).
(3) 2-Phospho-D-glycerate <=> 3-Phospho-D-glycerate (R01518, EC 5.4.2.12). Catalysed by 2,3-bisphosphoglycerate-independent phosphoglycerate mutase: SMUL_2529.
(4) 3-Phospho-D-glycerate <=> 3-Phospho-D-glyceroyl phosphate. ATP + 3-Phospho-D-glycerate <=> ADP + 3-Phospho-D-glyceroyl phosphate (R01512, EC 2.7.2.3). Catalysed by phosphoglycerate kinase: pgk (SMUL_0578).
(5) 3-Phospho-D-glyceroyl phosphate <=> D-Glyceraldehyde 3-phosphate. D-Glyceraldehyde 3-phosphate + Orthophosphate + NAD+ <=> 3-Phospho-D-glyceroyl phosphate + NADH + H+ (R01061, EC 1.2.1.12). Catalysed by glyceraldehyde 3-phosphate dehydrogenase (phosphorylating): gapA (SMUL_0577).
(6) D-Glyceraldehyde 3-phosphate <=> Glycerone phosphate (R01015, EC 5.3.1.1). Catalysed by triosephosphate isomerase (TIM): tpiA (SMUL_0579).
(7) Glycerone phosphate + D-Glyceraldehyde 3-phosphate <=> D-Fructose 1,6-bisphosphate. D-Fructose 1,6-bisphosphate <=> Glycerone phosphate + D-Glyceraldehyde 3-phosphate (R01068, EC 4.1.2.13). Catalysed by fructose-bisphosphate aldolase, class II: fba (SMUL_1920).
(8) D-Fructose 1,6-bisphosphate <=> D-Fructose 6-phosphate. D-Fructose 1,6-bisphosphate + H2O <=> D-Fructose 6-phosphate + Orthophosphate (R00762, EC 3.1.3.11). Catalysed by fructose-1,6-bisphosphatase I: fbp (SMUL_0881).

PreQ1 biosynthesis, GTP => 7-Aminomethyl-7-deazaguanine (module M00988, complete in this genome):
(1) GTP <=> Formamidopyrimidine nucleoside triphosphate. GTP + H2O <=> Formamidopyrimidine nucleoside triphosphate (R00428, EC 3.5.4.16). Catalysed by GTP cyclohydrolase IA: folE (SMUL_2997); GTP cyclohydrolase I: SMUL_2295.
(2) Formamidopyrimidine nucleoside triphosphate <=> 2,5-Diaminopyrimidine nucleoside triphosphate. Formamidopyrimidine nucleoside triphosphate + H2O <=> 2,5-Diaminopyrimidine nucleoside triphosphate + Formate (R05046, EC 3.5.4.16). Catalysed by GTP cyclohydrolase IA: folE; GTP cyclohydrolase I: SMUL_2295.
(3) 2,5-Diaminopyrimidine nucleoside triphosphate <=> 2,5-Diamino-6-(5'-triphosphoryl-3',4'-trihydroxy-2'-oxopentyl)-amino-4-oxopyrimidine (R05048, EC 3.5.4.16). Catalysed by GTP cyclohydrolase IA: folE; GTP cyclohydrolase I: SMUL_2295.
(4) 2,5-Diamino-6-(5'-triphosphoryl-3',4'-trihydroxy-2'-oxopentyl)-amino-4-oxopyrimidine <=> 7,8-Dihydroneopterin 3'-triphosphate. 7,8-Dihydroneopterin 3'-triphosphate + H2O <=> 2,5-Diamino-6-(5'-triphosphoryl-3',4'-trihydroxy-2'-oxopentyl)-amino-4-oxopyrimidine (R04639, EC 3.5.4.16). Catalysed by GTP cyclohydrolase IA: folE; GTP cyclohydrolase I: SMUL_2295.
(5) 7,8-Dihydroneopterin 3'-triphosphate <=> 6-Carboxy-5,6,7,8-tetrahydropterin. 7,8-Dihydroneopterin 3'-triphosphate + H2O <=> 6-Carboxy-5,6,7,8-tetrahydropterin + Acetaldehyde + Triphosphate (R09959, EC 4.1.2.50). Catalysed by 6-pyruvoyltetrahydropterin/6-carboxytetrahydropterin synthase: queD (SMUL_2610).
(6) 6-Carboxy-5,6,7,8-tetrahydropterin <=> 7-Carboxy-7-carbaguanine. 6-Carboxy-5,6,7,8-tetrahydropterin <=> 7-Carboxy-7-carbaguanine + Ammonia (R10002, EC 4.3.99.3). Catalysed by 7-carboxy-7-deazaguanine synthase: queE (SMUL_2609).
(7) 7-Carboxy-7-carbaguanine <=> 7-Cyano-7-carbaguanine. 2 ATP + Ammonia + 7-Carboxy-7-carbaguanine <=> 2 AMP + 2 Diphosphate + 7-Cyano-7-carbaguanine (R09978, EC 6.3.4.20). Catalysed by 7-cyano-7-deazaguanine synthase: queC (SMUL_2608).
(8) 7-Cyano-7-carbaguanine <=> 7-Aminomethyl-7-carbaguanine. 7-Aminomethyl-7-carbaguanine + 2 NADP+ <=> 7-Cyano-7-carbaguanine + 2 NADPH + 2 H+ (R07605, EC 1.7.1.13). Catalysed by 7-cyano-7-deazaguanine reductase: queF (SMUL_0005).

Shikimate pathway, phosphoenolpyruvate + erythrose-4P => chorismate (module M00022, complete in this genome):
(1) Phosphoenolpyruvate + D-Erythrose 4-phosphate <=> 2-Dehydro-3-deoxy-D-arabino-heptonate 7-phosphate. Phosphoenolpyruvate + D-Erythrose 4-phosphate + H2O <=> 2-Dehydro-3-deoxy-D-arabino-heptonate 7-phosphate + Orthophosphate (R01826, EC 2.5.1.54). Catalysed by 3-deoxy-7-phosphoheptulonate synthase: aroH (SMUL_1616).
(2) 2-Dehydro-3-deoxy-D-arabino-heptonate 7-phosphate <=> 3-Dehydroquinate. 2-Dehydro-3-deoxy-D-arabino-heptonate 7-phosphate <=> 3-Dehydroquinate + Orthophosphate (R03083, EC 4.2.3.4). Catalysed by 3-dehydroquinate synthase: aroB (SMUL_1691).
(3) 3-Dehydroquinate <=> 3-Dehydroshikimate. 3-Dehydroquinate <=> 3-Dehydroshikimate + H2O (R03084, EC 4.2.1.10). Catalysed by 3-dehydroquinate dehydratase II: aroQ (SMUL_0375).
(4) 3-Dehydroshikimate <=> Shikimate. Shikimate + NADP+ <=> 3-Dehydroshikimate + NADPH + H+ (R02413, EC 1.1.1.25). Catalysed by shikimate dehydrogenase: aroE (SMUL_0749).
(5) Shikimate <=> Shikimate 3-phosphate. ATP + Shikimate <=> ADP + Shikimate 3-phosphate (R02412, EC 2.7.1.71). Catalysed by shikimate kinase: aroK (SMUL_2451).
(6) Shikimate 3-phosphate <=> 5-O-(1-Carboxyvinyl)-3-phosphoshikimate. Phosphoenolpyruvate + Shikimate 3-phosphate <=> Orthophosphate + 5-O-(1-Carboxyvinyl)-3-phosphoshikimate (R03460, EC 2.5.1.19). Catalysed by 3-phosphoshikimate 1-carboxyvinyltransferase: aroA (SMUL_0796).
(7) 5-O-(1-Carboxyvinyl)-3-phosphoshikimate <=> Chorismate. 5-O-(1-Carboxyvinyl)-3-phosphoshikimate <=> Chorismate + Orthophosphate (R01714, EC 4.2.3.5). Catalysed by chorismate synthase: aroC (SMUL_2719).

Citrate cycle, first carbon oxidation, oxaloacetate => 2-oxoglutarate (module M00010, complete in this genome):
(1) Oxaloacetate + Acetyl-CoA <=> Citrate. Citrate + CoA <=> Acetyl-CoA + H2O + Oxaloacetate (R00351, EC 2.3.3.1, 2.3.3.5). Catalysed by citrate synthase: cisY (SMUL_3197); 2-methylcitrate synthase: SMUL_2197.
